# Metabolic pathways - Nitrobacter winogradskyi (part 3 of 7)
KEGG pathway nwi01100
Organism: Nitrobacter winogradskyi (Prokaryotes > Bacteria > Alphaproteobacteria > Nitrobacter)
Genes are placed on KEGG's reference pathway by orthology. The organism may not use every step.
Only part of this genome's gene assignments is listed here.

Molybdenum cofactor biosynthesis, GTP => molybdenum cofactor (module M00880, complete in this genome):
2) (8S)-3',8-Cyclo-7,8-dihydroguanosine 5'-triphosphate <=> Precursor Z. (8S)-3',8-Cyclo-7,8-dihydroguanosine 5'-triphosphate + H2O <=> Precursor Z + Diphosphate (R11372, EC 4.6.1.17). Catalysed by cyclic pyranopterin monophosphate synthase: Nwi_1839.
3) Precursor Z <=> Molybdopterin. Precursor Z + 2 Thiocarboxy-[sulfur-carrier protein] <=> Molybdopterin + 2 Sulfur-carrier protein (R09395, EC 2.8.1.12). Catalysed by molybdopterin synthase catalytic subunit: Nwi_2523.
4) Molybdopterin <=> Adenylated molybdopterin. ATP + Molybdopterin <=> Diphosphate + Adenylated molybdopterin (R09726, EC 2.7.7.75). Catalysed by molybdopterin adenylyltransferase: Nwi_2601.
5) Adenylated molybdopterin <=> Molybdoenzyme molybdenum cofactor. Adenylated molybdopterin + Molybdate <=> Molybdoenzyme molybdenum cofactor + AMP + H2O (R09735, EC 2.10.1.1). Catalysed by molybdopterin molybdotransferase: Nwi_1840.

GDP-D-Rha4N biosynthesis, Fru-6P => GDP-D-Rha4N (module M01006, complete in this genome):
1) D-Fructose 6-phosphate <=> D-Mannose 6-phosphate. D-Mannose 6-phosphate <=> D-Fructose 6-phosphate (R00772, EC 5.3.1.8). Catalysed by mannose-1-phosphate guanylyltransferase / mannose-6-phosphate isomerase: Nwi_1075.
2) D-Mannose 6-phosphate <=> D-Mannose 1-phosphate (R01818, EC 5.4.2.8). Catalysed by phosphomannomutase / phosphoglucomutase: Nwi_0361.
3) D-Mannose 1-phosphate <=> GDP-mannose. GTP + D-Mannose 1-phosphate <=> Diphosphate + GDP-mannose (R00885, EC 2.7.7.13). Catalysed by mannose-1-phosphate guanylyltransferase / mannose-6-phosphate isomerase: Nwi_1075.
4) GDP-mannose <=> GDP-4-dehydro-6-deoxy-D-mannose. GDP-mannose <=> GDP-4-dehydro-6-deoxy-D-mannose + H2O (R00888, EC 4.2.1.47). Catalysed by GDPmannose 4,6-dehydratase: Nwi_2385.
5) GDP-4-dehydro-6-deoxy-D-mannose <=> GDP-4-amino-4,6-dideoxy-alpha-D-mannose. GDP-4-amino-4,6-dideoxy-alpha-D-mannose + 2-Oxoglutarate <=> GDP-4-dehydro-6-deoxy-D-mannose + L-Glutamate (R10460, EC 2.6.1.102). Catalysed by perosamine synthetase: Nwi_2405.

Adenine ribonucleotide biosynthesis, IMP => ADP,ATP (module M00049, complete in this genome):
1) IMP <=> N6-(1,2-Dicarboxyethyl)-AMP. GTP + IMP + L-Aspartate <=> GDP + Orthophosphate + N6-(1,2-Dicarboxyethyl)-AMP (R01135, EC 6.3.4.4). Catalysed by adenylosuccinate synthase: Nwi_2965.
2) N6-(1,2-Dicarboxyethyl)-AMP <=> AMP. N6-(1,2-Dicarboxyethyl)-AMP <=> Fumarate + AMP (R01083, EC 4.3.2.2). Catalysed by adenylosuccinate lyase: Nwi_2167.
3) AMP <=> ADP. ATP + AMP <=> 2 ADP (R00127, EC 2.7.4.3). Catalysed by adenylate kinase: Nwi_1385.
4) ADP <=> ATP. ATP + NDP <=> ADP + Nucleoside triphosphate (R00331, EC 2.7.4.6). Catalysed by nucleoside-diphosphate kinase: Nwi_1601.

Assimilatory sulfate reduction, sulfate => H2S (module M00176, complete in this genome):
1) Sulfate <=> Adenylyl sulfate. ATP + Sulfate <=> Diphosphate + Adenylyl sulfate (R00529, EC 2.7.7.4). Catalysed by bifunctional enzyme CysN/CysC: Nwi_2764; sulfate adenylyltransferase subunit 2: Nwi_2763.
2) Adenylyl sulfate <=> 3'-Phosphoadenylyl sulfate. ATP + Adenylyl sulfate <=> ADP + 3'-Phosphoadenylyl sulfate (R00509, EC 2.7.1.25). Catalysed by bifunctional enzyme CysN/CysC: Nwi_2764.
3) 3'-Phosphoadenylyl sulfate <=> Sulfite. Thioredoxin + 3'-Phosphoadenylyl sulfate <=> Thioredoxin disulfide + Sulfite + Adenosine 3',5'-bisphosphate (R02021, EC 1.8.4.8). Catalysed by phosphoadenosine phosphosulfate reductase: Nwi_2761.
4) Sulfite <=> Hydrogen sulfide. Hydrogen sulfide + 3 NADP+ + 3 H2O <=> Sulfite + 3 NADPH + 3 H+ (R00858, EC 1.8.1.2). Catalysed by sulfite reductase (NADPH) flavoprotein alpha-component: Nwi_0590; sulfite reductase (NADPH) hemoprotein beta-component: Nwi_0591.

UDP-Glc biosynthesis, Glc => UDP-Glc (module M00549, complete in this genome):
1) alpha-D-Glucose <=> alpha-D-Glucose 6-phosphate. ATP + alpha-D-Glucose <=> ADP + alpha-D-Glucose 6-phosphate (R01786, EC 2.7.1.2). Catalysed by glucokinase: Nwi_1025. Alternatively: Polyphosphate + alpha-D-Glucose <=> Polyphosphate + alpha-D-Glucose 6-phosphate (R02189, EC 2.7.1.63). Catalysed by polyphosphate glucokinase: Nwi_1575.
2) alpha-D-Glucose 6-phosphate <=> D-Glucose 1-phosphate. D-Glucose 1-phosphate <=> alpha-D-Glucose 6-phosphate (R00959, EC 5.4.2.2). Catalysed by phosphomannomutase / phosphoglucomutase: Nwi_0361.
3) D-Glucose 1-phosphate <=> UDP-glucose. UTP + D-Glucose 1-phosphate <=> Diphosphate + UDP-glucose (R00289, EC 2.7.7.9). Catalysed by UTP--glucose-1-phosphate uridylyltransferase: Nwi_2958.

Glycine cleavage system (module M00621, complete in this genome):
1) Glycine + Lipoylprotein <=> [Protein]-S8-aminomethyldihydrolipoyllysine + CO2 (R03425, EC 1.4.4.2). Catalysed by glycine cleavage system P protein (glycine dehydrogenase): Nwi_1284.
2) [Protein]-S8-aminomethyldihydrolipoyllysine + Tetrahydrofolate <=> Dihydrolipoylprotein + 5,10-Methylenetetrahydrofolate + Ammonia (R04125, EC 2.1.2.10). Catalysed by glycine cleavage system T protein (aminomethyltransferase): Nwi_1286.
3) Dihydrolipoylprotein <=> Lipoylprotein. Dihydrolipoylprotein + NAD+ <=> Lipoylprotein + NADH + H+ (R03815, EC 1.8.1.4). Catalysed by dihydrolipoyl dehydrogenase: Nwi_0425, Nwi_1813.
4) From the substrate of step 2: Glycine + Tetrahydrofolate <=> Ammonia + 5,10-Methylenetetrahydrofolate. Glycine + Tetrahydrofolate + NAD+ <=> 5,10-Methylenetetrahydrofolate + Ammonia + CO2 + NADH + H+ (R01221, EC 1.4.1.27). Catalysed by glycine cleavage system P protein (glycine dehydrogenase): Nwi_1284; dihydrolipoyl dehydrogenase: Nwi_0425, Nwi_1813; glycine cleavage system T protein (aminomethyltransferase): Nwi_1286; glycine cleavage system H protein: Nwi_1285.

Leucine biosynthesis, 2-oxoisovalerate => 2-oxoisocaproate (module M00432, complete in this genome):
1) 3-Methyl-2-oxobutanoic acid + Acetyl-CoA <=> alpha-Isopropylmalate. alpha-Isopropylmalate + CoA <=> Acetyl-CoA + 3-Methyl-2-oxobutanoic acid + H2O (R01213, EC 2.3.3.13). Catalysed by 2-isopropylmalate synthase: Nwi_1231, Nwi_2338.
2) alpha-Isopropylmalate => (2R,3S)-3-Isopropylmalate. alpha-Isopropylmalate <=> 2-Isopropylmaleate + H2O (R03968, EC 4.2.1.33). Catalysed by 3-isopropylmalate/(R)-2-methylmalate dehydratase large subunit: Nwi_2785; 3-isopropylmalate/(R)-2-methylmalate dehydratase small subunit: Nwi_2791. Then: (2R,3S)-3-Isopropylmalate <=> 2-Isopropylmaleate + H2O (R04001, EC 4.2.1.33). Catalysed by 3-isopropylmalate/(R)-2-methylmalate dehydratase large subunit: Nwi_2785; 3-isopropylmalate/(R)-2-methylmalate dehydratase small subunit: Nwi_2791.
3) (2R,3S)-3-Isopropylmalate <=> 4-Methyl-2-oxopentanoate. (2R,3S)-3-Isopropylmalate + NAD+ <=> (2S)-2-Isopropyl-3-oxosuccinate + NADH + H+ (R04426, EC 1.1.1.85). Catalysed by 3-isopropylmalate dehydrogenase: Nwi_2795. Then: 4-Methyl-2-oxopentanoate + CO2 <=> (2S)-2-Isopropyl-3-oxosuccinate (R01652). Non-enzymatic.

Fatty acid biosynthesis, initiation (module M00082, complete in this genome):
1) Acetyl-CoA <=> Malonyl-CoA. ATP + Acetyl-CoA + HCO3- <=> ADP + Orthophosphate + Malonyl-CoA (R00742, EC 6.4.1.2). Catalysed by acetyl-CoA carboxylase, biotin carboxylase subunit: Nwi_1753; acetyl-CoA carboxylase carboxyl transferase subunit alpha: Nwi_0392; acetyl-CoA carboxylase carboxyl transferase subunit beta: Nwi_0053; acetyl-CoA carboxylase biotin carboxyl carrier protein: Nwi_1752.
2) Malonyl-CoA <=> Malonyl-[acyl-carrier protein]. Malonyl-CoA + Acyl-carrier protein <=> CoA + Malonyl-[acyl-carrier protein] (R01626, EC 2.3.1.39). Catalysed by [acyl-carrier-protein] S-malonyltransferase: Nwi_1690.
3) From the substrate of step 1: Acetyl-CoA <=> Acetyl-[acyl-carrier protein]. Reaction R01624.
4) Acetyl-[acyl-carrier protein] + Malonyl-[acyl-carrier protein] <=> Acetoacetyl-[acp]. Reaction R04355 (Nwi_0033, Nwi_1243, Nwi_1244, Nwi_1686), as in step 1 of module M00083.
- Alternative to steps 3-4: Acetyl-CoA + Malonyl-[acyl-carrier protein] <=> Acetoacetyl-[acp]. Acetyl-CoA + Malonyl-[acyl-carrier protein] <=> Acetoacetyl-[acp] + CoA + CO2 (R10707, EC 2.3.1.180). Catalysed by 3-oxoacyl-[acyl-carrier-protein] synthase III: Nwi_1407.

dTDP-L-Rha biosynthesis, Glc-1P => dTDP-L-Rha (module M00793, complete in this genome):
1) D-Glucose 1-phosphate <=> dTDP-glucose. dTTP + D-Glucose 1-phosphate <=> Diphosphate + dTDP-glucose (R02328, EC 2.7.7.24). Catalysed by glucose-1-phosphate thymidylyltransferase: Nwi_0545.
2) dTDP-glucose <=> dTDP-4-oxo-6-deoxy-D-glucose. dTDP-glucose <=> dTDP-4-oxo-6-deoxy-D-glucose + H2O (R06513, EC 4.2.1.46). Catalysed by dTDP-glucose 4,6-dehydratase: Nwi_0544.
3) dTDP-4-oxo-6-deoxy-D-glucose <=> dTDP-4-dehydro-beta-L-rhamnose (R06514, EC 5.1.3.13). Catalysed by dTDP-4-dehydrorhamnose 3,5-epimerase: Nwi_0546.
4) dTDP-4-dehydro-beta-L-rhamnose <=> dTDP-L-rhamnose. dTDP-L-rhamnose + NADP+ <=> dTDP-4-dehydro-beta-L-rhamnose + NADPH + H+ (R02777, EC 1.1.1.133). Catalysed by dTDP-4-dehydrorhamnose reductase: Nwi_0547.

Lipoic acid biosynthesis, plants and bacteria, octanoyl-ACP => dihydrolipoyl-E2/H (module M00881, complete in this genome):
1) Octanoyl-[acp] <=> [Lipoyl-carrier protein E2]-N6-octanoyl-L-lysine. Octanoyl-[acp] + Lipoyl-carrier protein E2 <=> [Lipoyl-carrier protein E2]-N6-octanoyl-L-lysine + Acyl-carrier protein (R12427, EC 2.3.1.181). Catalysed by lipoyl(octanoyl) transferase: Nwi_1731.
2) [Lipoyl-carrier protein E2]-N6-octanoyl-L-lysine <=> Enzyme N6-(dihydrolipoyl)lysine. [Lipoyl-carrier protein E2]-N6-octanoyl-L-lysine + [Fe-S] cluster scaffold protein carrying a [4Fe-4S]2+ cluster + 2 S-Adenosyl-L-methionine + 2 Reduced [2Fe-2S] ferredoxin + 8 H+ <=> Enzyme N6-(dihydrolipoyl)lysine + [Fe-S] cluster scaffold protein + 2 Hydrogen sulfide + 4 Fe2+ + 2 L-Methionine + 2 5'-Deoxyadenosine + 2 Oxidized [2Fe-2S] ferredoxin (R12423, EC 2.8.1.8). Catalysed by lipoyl synthase: Nwi_1439.
3) From the substrate of step 1: Octanoyl-[acp] <=> [Glycine cleavage system H]-N6-octanoyl-L-lysine. Octanoyl-[acp] + Glycine cleavage system H <=> [Glycine cleavage system H]-N6-octanoyl-L-lysine + Acyl-carrier protein (R12428, EC 2.3.1.181). Catalysed by lipoyl(octanoyl) transferase: Nwi_1731.
4) [Glycine cleavage system H]-N6-octanoyl-L-lysine <=> Dihydrolipoylprotein. [Glycine cleavage system H]-N6-octanoyl-L-lysine + [Fe-S] cluster scaffold protein carrying a [4Fe-4S]2+ cluster + 2 S-Adenosyl-L-methionine + 2 Reduced [2Fe-2S] ferredoxin + 8 H+ <=> Dihydrolipoylprotein + [Fe-S] cluster scaffold protein + 2 Hydrogen sulfide + 4 Fe2+ + 2 L-Methionine + 2 5'-Deoxyadenosine + 2 Oxidized [2Fe-2S] ferredoxin (R12424, EC 2.8.1.8). Catalysed by lipoyl synthase: Nwi_1439.

Serine biosynthesis, glycerate-3P => serine (module M00020, complete in this genome):
1) 3-Phospho-D-glycerate <=> 3-Phosphonooxypyruvate. 3-Phospho-D-glycerate + NAD+ <=> 3-Phosphonooxypyruvate + NADH + H+ (R01513, EC 1.1.1.95). Catalysed by D-3-phosphoglycerate dehydrogenase / 2-oxoglutarate reductase: Nwi_2968.
2) 3-Phosphonooxypyruvate <=> O-Phospho-L-serine. O-Phospho-L-serine + 2-Oxoglutarate <=> 3-Phosphonooxypyruvate + L-Glutamate (R04173, EC 2.6.1.52). Catalysed by phosphoserine aminotransferase: Nwi_2969.
3) O-Phospho-L-serine <=> L-Serine. O-Phospho-L-serine + H2O <=> L-Serine + Orthophosphate (R00582, EC 3.1.3.3). Catalysed by phosphoserine phosphatase: Nwi_2345.

Proline biosynthesis, glutamate => proline (module M00015, complete in this genome):
1) L-Glutamate <=> L-Glutamyl 5-phosphate. ATP + L-Glutamate <=> ADP + L-Glutamyl 5-phosphate (R00239, EC 2.7.2.11). Catalysed by glutamate 5-kinase: Nwi_0443.
2) L-Glutamyl 5-phosphate <=> L-Glutamate 5-semialdehyde. L-Glutamate 5-semialdehyde + Orthophosphate + NADP+ <=> L-Glutamyl 5-phosphate + NADPH + H+ (R03313, EC 1.2.1.41). Catalysed by glutamate-5-semialdehyde dehydrogenase: Nwi_0444.
3) L-Glutamate 5-semialdehyde <=> (S)-1-Pyrroline-5-carboxylate. L-Glutamate 5-semialdehyde <=> (S)-1-Pyrroline-5-carboxylate + H2O (R03314). Non-enzymatic.
4) (S)-1-Pyrroline-5-carboxylate <=> L-Proline. L-Proline + NADP+ <=> (S)-1-Pyrroline-5-carboxylate + NADPH + H+ (R01251, EC 1.5.1.2). Catalysed by pyrroline-5-carboxylate reductase: Nwi_2514.

Propanoyl-CoA metabolism, propanoyl-CoA => succinyl-CoA (module M00741, complete in this genome):
1) Propanoyl-CoA <=> (S)-Methylmalonyl-CoA. ATP + Propanoyl-CoA + HCO3- <=> ADP + Orthophosphate + (S)-Methylmalonyl-CoA (R01859, EC 6.4.1.3). Catalysed by propionyl-CoA carboxylase alpha subunit: Nwi_1736; propionyl-CoA carboxylase beta subunit: Nwi_1401.
2) (S)-Methylmalonyl-CoA <=> (R)-Methylmalonyl-CoA. (R)-Methylmalonyl-CoA <=> (S)-Methylmalonyl-CoA (R02765, EC 5.1.99.1). Catalysed by methylmalonyl-CoA/ethylmalonyl-CoA epimerase: Nwi_1871.
3) (R)-Methylmalonyl-CoA <=> Succinyl-CoA (R00833, EC 5.4.99.2). Catalysed by methylmalonyl-CoA mutase: Nwi_2236, Nwi_2238.

Phosphatidylcholine (PC) biosynthesis, PE => PC (module M00091, complete in this genome):
1) Phosphatidylethanolamine <=> Phosphatidyl-N-methylethanolamine. S-Adenosyl-L-methionine + Phosphatidylethanolamine <=> S-Adenosyl-L-homocysteine + Phosphatidyl-N-methylethanolamine (R02056, EC 2.1.1.17). Catalysed by phosphatidylethanolamine/phosphatidyl-N-methylethanolamine N-methyltransferase: Nwi_0199, Nwi_0604, Nwi_0696.
2) Phosphatidyl-N-methylethanolamine <=> Phosphatidyl-N-dimethylethanolamine. S-Adenosyl-L-methionine + Phosphatidyl-N-methylethanolamine <=> S-Adenosyl-L-homocysteine + Phosphatidyl-N-dimethylethanolamine (R03424, EC 2.1.1.71). Catalysed by phosphatidylethanolamine/phosphatidyl-N-methylethanolamine N-methyltransferase: Nwi_0199, Nwi_0604, Nwi_0696.
3) Phosphatidyl-N-dimethylethanolamine <=> Phosphatidylcholine. S-Adenosyl-L-methionine + Phosphatidyl-N-dimethylethanolamine <=> S-Adenosyl-L-homocysteine + Phosphatidylcholine (R01320, EC 2.1.1.71). Catalysed by phosphatidylethanolamine/phosphatidyl-N-methylethanolamine N-methyltransferase: Nwi_0199, Nwi_0604, Nwi_0696.

Phosphatidylethanolamine (PE) biosynthesis, PA => PS => PE (module M00093, complete in this genome):
1) Phosphatidate <=> CDP-diacylglycerol. CTP + Phosphatidate <=> Diphosphate + CDP-diacylglycerol (R01799, EC 2.7.7.41). Catalysed by phosphatidate cytidylyltransferase: Nwi_1854.
2) CDP-diacylglycerol <=> Phosphatidylserine. CDP-diacylglycerol + L-Serine <=> CMP + Phosphatidylserine (R01800, EC 2.7.8.8). Catalysed by CDP-diacylglycerol---serine O-phosphatidyltransferase: Nwi_1235.
3) Phosphatidylserine <=> Phosphatidylethanolamine. Phosphatidylserine <=> Phosphatidylethanolamine + CO2 (R02055, EC 4.1.1.65). Catalysed by phosphatidylserine decarboxylase: Nwi_0699, Nwi_1234.

Arginine biosynthesis, ornithine => arginine (module M00844, complete in this genome):
1) Carbamoyl phosphate + L-Ornithine <=> L-Citrulline. Carbamoyl phosphate + L-Ornithine <=> Orthophosphate + L-Citrulline (R01398, EC 2.1.3.3). Catalysed by ornithine carbamoyltransferase: Nwi_0514.
2) L-Citrulline + L-Aspartate <=> N-(L-Arginino)succinate. ATP + L-Citrulline + L-Aspartate <=> AMP + Diphosphate + N-(L-Arginino)succinate (R01954, EC 6.3.4.5). Catalysed by argininosuccinate synthase: Nwi_2803.
3) N-(L-Arginino)succinate <=> L-Arginine + Fumarate. N-(L-Arginino)succinate <=> Fumarate + L-Arginine (R01086, EC 4.3.2.1). Catalysed by argininosuccinate lyase: Nwi_0715.

Cysteine biosynthesis, serine => cysteine (module M00021, complete in this genome):
1) L-Serine <=> O-Acetyl-L-serine. L-Serine + Acetyl-CoA <=> O-Acetyl-L-serine + CoA (R00586, EC 2.3.1.30). Catalysed by serine O-acetyltransferase: Nwi_2176, Nwi_2389.
2) O-Acetyl-L-serine + Hydrogen sulfide <=> L-Cysteine. O-Acetyl-L-serine + Hydrogen sulfide <=> L-Cysteine + Acetate (R00897, EC 2.5.1.47). Catalysed by cysteine synthase: Nwi_1525, Nwi_1794.

Polyamine biosynthesis, arginine => ornithine => putrescine (module M00134, complete in this genome):
1) L-Arginine <=> L-Ornithine. L-Arginine + H2O <=> L-Ornithine + Urea (R00551, EC 3.5.3.1). Catalysed by arginase: Nwi_0352.
2) L-Ornithine <=> Putrescine. L-Ornithine <=> Putrescine + CO2 (R00670, EC 4.1.1.17). Catalysed by ornithine decarboxylase: Nwi_0924.

Glutathione biosynthesis, glutamate => glutathione (module M00118, complete in this genome):
1) L-Glutamate <=> gamma-L-Glutamyl-L-cysteine. ATP + L-Glutamate + L-Cysteine <=> ADP + Orthophosphate + gamma-L-Glutamyl-L-cysteine (R00894, EC 6.3.2.2). Catalysed by glutamate---cysteine ligase: Nwi_0182.
2) gamma-L-Glutamyl-L-cysteine <=> Glutathione. ATP + gamma-L-Glutamyl-L-cysteine + Glycine <=> ADP + Orthophosphate + Glutathione (R00497, EC 6.3.2.3). Catalysed by glutathione synthase: Nwi_0117.

CAM (Crassulacean acid metabolism), light (module M00169, complete in this genome):
1) (S)-Malate <=> Pyruvate + CO2. (S)-Malate + NADP+ <=> Pyruvate + CO2 + NADPH + H+ (R00216, EC 1.1.1.40). Catalysed by malate dehydrogenase (oxaloacetate-decarboxylating)(NADP+): Nwi_1587.
2) Pyruvate <=> Phosphoenolpyruvate. ATP + Pyruvate + Orthophosphate <=> AMP + Phosphoenolpyruvate + Diphosphate (R00206, EC 2.7.9.1). Catalysed by pyruvate, orthophosphate dikinase: Nwi_2709.

Proline degradation, proline => glutamate (module M00970, complete in this genome):
1) L-Proline <=> (S)-1-Pyrroline-5-carboxylate. L-Proline + Quinone <=> (S)-1-Pyrroline-5-carboxylate + Hydroquinone (R01253, EC 1.5.5.2). Catalysed by RHH-type transcriptional regulator, proline utilization regulon repressor / proline dehydrogenase / delta 1-pyrroline-5-carboxylate dehydrogenase: Nwi_3055.
2) (S)-1-Pyrroline-5-carboxylate <=> L-Glutamate 5-semialdehyde. L-Glutamate 5-semialdehyde <=> (S)-1-Pyrroline-5-carboxylate + H2O (R03314). Non-enzymatic.
3) L-Glutamate 5-semialdehyde <=> L-Glutamate. L-Glutamate 5-semialdehyde + NADP+ + H2O <=> L-Glutamate + NADPH + H+ (R13148, EC 1.2.1.88). Catalysed by RHH-type transcriptional regulator, proline utilization regulon repressor / proline dehydrogenase / delta 1-pyrroline-5-carboxylate dehydrogenase: Nwi_3055.

UDP-GlcA/GalA biosynthesis, UDP-Glc => UDP-GlcA => UDP-GalA (module M00999, complete in this genome):
1) UDP-glucose <=> UDP-glucuronate. UDP-glucose + H2O + 2 NAD+ <=> UDP-glucuronate + 2 NADH + 2 H+ (R00286, EC 1.1.1.22). Catalysed by UDPglucose 6-dehydrogenase: Nwi_0543, Nwi_2380.
2) UDP-glucuronate <=> UDP-D-galacturonate (R01385, EC 5.1.3.6). Catalysed by UDP-glucuronate 4-epimerase: Nwi_1074.

Tetrahydrofolate biosynthesis, GTP => THF (module M00126, partly present):
1) GTP <=> Formamidopyrimidine nucleoside triphosphate. Reaction R00428 (Nwi_1329), as in step 1 of module M00988.
2) Formamidopyrimidine nucleoside triphosphate <=> 2,5-Diaminopyrimidine nucleoside triphosphate. Reaction R05046 (Nwi_1329), as in step 2 of module M00988.
3) 2,5-Diaminopyrimidine nucleoside triphosphate <=> 2,5-Diamino-6-(5'-triphosphoryl-3',4'-trihydroxy-2'-oxopentyl)-amino-4-oxopyrimidine. Reaction R05048 (Nwi_1329), as in step 3 of module M00988.
4) 2,5-Diamino-6-(5'-triphosphoryl-3',4'-trihydroxy-2'-oxopentyl)-amino-4-oxopyrimidine <=> 7,8-Dihydroneopterin 3'-triphosphate. Reaction R04639 (Nwi_1329), as in step 4 of module M00988.
5) 7,8-Dihydroneopterin 3'-triphosphate <=> Dihydroneopterin phosphate. Reaction R04638.
6) Dihydroneopterin phosphate <=> 7,8-Dihydroneopterin. Reaction R04621.
7) 7,8-Dihydroneopterin <=> 6-(Hydroxymethyl)-7,8-dihydropterin. 7,8-Dihydroneopterin <=> Glycolaldehyde + 6-(Hydroxymethyl)-7,8-dihydropterin (R03504, EC 4.1.2.25). Catalysed by 7,8-dihydroneopterin aldolase/epimerase/oxygenase: Nwi_2234.
8) 6-(Hydroxymethyl)-7,8-dihydropterin <=> 6-Hydroxymethyl-7,8-dihydropterin diphosphate. ATP + 6-(Hydroxymethyl)-7,8-dihydropterin <=> AMP + 6-Hydroxymethyl-7,8-dihydropterin diphosphate (R03503, EC 2.7.6.3). Catalysed by 2-amino-4-hydroxy-6-hydroxymethyldihydropteridine diphosphokinase: Nwi_2235.
9) From the product of step 7: 6-(Hydroxymethyl)-7,8-dihydropterin <=> Dihydropteroate. 6-(Hydroxymethyl)-7,8-dihydropterin + 4-Aminobenzoate <=> Dihydropteroate + H2O (R03066, EC 2.5.1.15). Catalysed by dihydropteroate synthase: Nwi_2233.
10) From the product of step 8: 6-Hydroxymethyl-7,8-dihydropterin diphosphate <=> Dihydropteroate. 6-Hydroxymethyl-7,8-dihydropterin diphosphate + 4-Aminobenzoate <=> Diphosphate + Dihydropteroate (R03067, EC 2.5.1.15). Catalysed by dihydropteroate synthase: Nwi_2233.
11) Dihydropteroate <=> Dihydrofolate. ATP + Dihydropteroate + L-Glutamate <=> ADP + Orthophosphate + Dihydrofolate (R02237, EC 6.3.2.12, 6.3.2.17). Catalysed by dihydrofolate synthase / folylpolyglutamate synthase: Nwi_0052.
12) Dihydrofolate <=> Tetrahydrofolate. Tetrahydrofolate + NAD+ <=> Dihydrofolate + NADH + H+ (R00936, EC 1.5.1.3). Catalysed by dihydrofolate reductase: Nwi_2350. Alternatively: Tetrahydrofolate + NADP+ <=> Dihydrofolate + NADPH + H+ (R00939, EC 1.5.1.3). Catalysed by dihydrofolate reductase: Nwi_2350.

KDO2-lipid A biosynthesis, Raetz pathway, LpxL-LpxM type (module M00060, partly present):
1) UDP-N-acetyl-alpha-D-glucosamine <=> UDP-3-O-(3-hydroxytetradecanoyl)-N-acetylglucosamine. (3R)-3-Hydroxytetradecanoyl-[acyl-carrier protein] + UDP-N-acetyl-alpha-D-glucosamine <=> Acyl-carrier protein + UDP-3-O-(3-hydroxytetradecanoyl)-N-acetylglucosamine (R04567, EC 2.3.1.129). Catalysed by UDP-N-acetylglucosamine acyltransferase: Nwi_1848.
2) UDP-3-O-(3-hydroxytetradecanoyl)-N-acetylglucosamine <=> UDP-3-O-(3-hydroxytetradecanoyl)-D-glucosamine. UDP-3-O-(3-hydroxytetradecanoyl)-N-acetylglucosamine + H2O <=> UDP-3-O-(3-hydroxytetradecanoyl)-D-glucosamine + Acetate (R04587, EC 3.5.1.108). Catalysed by UDP-3-O-[3-hydroxymyristoyl] N-acetylglucosamine deacetylase: Nwi_1059.
3) UDP-3-O-(3-hydroxytetradecanoyl)-D-glucosamine <=> UDP-2,3-bis(3-hydroxytetradecanoyl)glucosamine. UDP-3-O-(3-hydroxytetradecanoyl)-D-glucosamine + (3R)-3-Hydroxytetradecanoyl-[acyl-carrier protein] <=> UDP-2,3-bis(3-hydroxytetradecanoyl)glucosamine + Acyl-carrier protein (R04550, EC 2.3.1.191). Catalysed by UDP-3-O-[3-hydroxymyristoyl] glucosamine N-acyltransferase: Nwi_1850, Nwi_3100.
4) UDP-2,3-bis(3-hydroxytetradecanoyl)glucosamine <=> Lipid X. UDP-2,3-bis(3-hydroxytetradecanoyl)glucosamine + H2O <=> UMP + Lipid X (R04549, EC 3.6.1.54). Catalysed by UDP-2,3-diacylglucosamine hydrolase: Nwi_1847.
5) UDP-2,3-bis(3-hydroxytetradecanoyl)glucosamine + Lipid X <=> Lipid A disaccharide. UDP-2,3-bis(3-hydroxytetradecanoyl)glucosamine + Lipid X <=> UDP + Lipid A disaccharide (R04606, EC 2.4.1.182). Catalysed by lipid-A-disaccharide synthase: Nwi_1846.
6) Lipid A disaccharide <=> 2,3,2'3'-Tetrakis(3-hydroxytetradecanoyl)-D-glucosaminyl-1,6-beta-D-glucosamine 1,4'-bisphosphate. ATP + Lipid A disaccharide <=> ADP + 2,3,2'3'-Tetrakis(3-hydroxytetradecanoyl)-D-glucosaminyl-1,6-beta-D-glucosamine 1,4'-bisphosphate (R04657, EC 2.7.1.130). Catalysed by tetraacyldisaccharide 4'-kinase: Nwi_2555.
7) 2,3,2'3'-Tetrakis(3-hydroxytetradecanoyl)-D-glucosaminyl-1,6-beta-D-glucosamine 1,4'-bisphosphate <=> 3-Deoxy-D-manno-octulosonyl-lipid IV(A). 2,3,2'3'-Tetrakis(3-hydroxytetradecanoyl)-D-glucosaminyl-1,6-beta-D-glucosamine 1,4'-bisphosphate + CMP-3-deoxy-D-manno-octulosonate <=> 3-Deoxy-D-manno-octulosonyl-lipid IV(A) + CMP (R04658, EC 2.4.99.12). Catalysed by 3-deoxy-D-manno-octulosonic-acid transferase: Nwi_2556.
8) 3-Deoxy-D-manno-octulosonyl-lipid IV(A) <=> KDO2-lipid IVA. 3-Deoxy-D-manno-octulosonyl-lipid IV(A) + CMP-3-deoxy-D-manno-octulosonate <=> KDO2-lipid IVA + CMP (R05074, EC 2.4.99.13). Catalysed by 3-deoxy-D-manno-octulosonic-acid transferase: Nwi_2556.
9) KDO2-lipid IVA <=> Lauroyl-KDO2-lipid IV(A). Dodecanoyl-[acyl-carrier protein] + KDO2-lipid IVA <=> Lauroyl-KDO2-lipid IV(A) + Acyl-carrier protein (R05146, EC 2.3.1.241). Catalysed by Kdo2-lipid IVA lauroyltransferase/acyltransferase: Nwi_1242.
10) Lauroyl-KDO2-lipid IV(A) <=> KDO2-lipid A. Reaction R05075.

Heme biosynthesis, plants and bacteria, glutamate => heme (module M00121, partly present):
1) L-Glutamate <=> L-Glutamyl-tRNA(Glu). tRNA(Glu) + L-Glutamate + ATP <=> L-Glutamyl-tRNA(Glu) + Diphosphate + AMP (R05578, EC 6.1.1.17). Catalysed by glutamyl-tRNA synthetase: Nwi_1844.
2) L-Glutamyl-tRNA(Glu) <=> (S)-4-Amino-5-oxopentanoate. Reaction R04109.
3) (S)-4-Amino-5-oxopentanoate <=> 5-Aminolevulinate. 5-Aminolevulinate <=> (S)-4-Amino-5-oxopentanoate (R02272, EC 5.4.3.8). Catalysed by glutamate-1-semialdehyde 2,1-aminomutase: Nwi_0698, Nwi_2388.
4) 5-Aminolevulinate <=> Porphobilinogen. 2 5-Aminolevulinate <=> Porphobilinogen + 2 H2O (R00036, EC 4.2.1.24). Catalysed by porphobilinogen synthase: Nwi_1909.
5) Porphobilinogen <=> Hydroxymethylbilane. 4 Porphobilinogen + H2O <=> Hydroxymethylbilane + 4 Ammonia (R00084, EC 2.5.1.61). Catalysed by hydroxymethylbilane synthase: Nwi_0471.
6) Hydroxymethylbilane <=> Uroporphyrinogen III. Hydroxymethylbilane <=> Uroporphyrinogen III + H2O (R03165, EC 4.2.1.75). Catalysed by uroporphyrinogen-III synthase: Nwi_0472.
7) Uroporphyrinogen III <=> Coproporphyrinogen III. Uroporphyrinogen III <=> Coproporphyrinogen III + 4 CO2 (R03197, EC 4.1.1.37). Catalysed by uroporphyrinogen decarboxylase: Nwi_0977.
8) Coproporphyrinogen III <=> Protoporphyrinogen IX. Coproporphyrinogen III + Oxygen <=> Protoporphyrinogen IX + 2 CO2 + 2 H2O (R03220, EC 1.3.3.3). Catalysed by coproporphyrinogen III oxidase: Nwi_2621.
9) Protoporphyrinogen IX <=> Protoporphyrin. Protoporphyrinogen IX + 3 Acceptor <=> Protoporphyrin + 3 Reduced acceptor (R12605, EC 1.3.99.-). Catalysed by protoporphyrinogen IX oxidase: Nwi_0101, Nwi_2312.
10) Protoporphyrin <=> Heme. Protoporphyrin + Fe2+ <=> Heme + 2 H+ (R00310, EC 4.98.1.1). Catalysed by protoporphyrin/coproporphyrin ferrochelatase: Nwi_0928.

Photorespiration (module M00532, partly present):
1) D-Ribulose 1,5-bisphosphate <=> 2-Phosphoglycolate + 3-Phospho-D-glycerate. D-Ribulose 1,5-bisphosphate + Oxygen <=> 3-Phospho-D-glycerate + 2-Phosphoglycolate (R03140, EC 4.1.1.39). Catalysed by ribulose-bisphosphate carboxylase large chain: Nwi_1987, Nwi_2929; ribulose-bisphosphate carboxylase small chain: Nwi_1986, Nwi_2928.
2) 2-Phosphoglycolate <=> Glycolate. 2-Phosphoglycolate + H2O <=> Glycolate + Orthophosphate (R01334, EC 3.1.3.18). Catalysed by phosphoglycolate phosphatase: Nwi_1220.
3) Glycolate + Oxygen <=> Glyoxylate + Hydrogen peroxide (R00475, EC 1.1.3.15). Catalysed by glycolate dehydrogenase FAD-linked subunit: Nwi_2581; glycolate dehydrogenase FAD-binding subunit: Nwi_2580; glycolate dehydrogenase iron-sulfur subunit: Nwi_2579.
4) Hydrogen peroxide => Oxygen. Reaction R00009.
5) From the product of step 3: Glyoxylate + L-Glutamate <=> 2-Oxoglutarate + Glycine. Glycine + 2-Oxoglutarate <=> Glyoxylate + L-Glutamate (R00372, EC 2.6.1.44). Catalysed by alanine-glyoxylate transaminase / serine-glyoxylate transaminase / serine-pyruvate transaminase: Nwi_2413.
- Alternative to step 5: Glyoxylate <=> Glycine. L-Alanine + Glyoxylate <=> Pyruvate + Glycine (R00369, EC 2.6.1.44). Catalysed by alanine-glyoxylate transaminase / serine-glyoxylate transaminase / serine-pyruvate transaminase: Nwi_2413.
6) Glycine <=> L-Serine. 5,10-Methylenetetrahydrofolate + Glycine + H2O <=> Tetrahydrofolate + L-Serine (R00945, EC 2.1.2.1). Catalysed by glycine hydroxymethyltransferase: Nwi_1727.
7) L-Serine + Glyoxylate <=> Hydroxypyruvate + Glycine (R00588, EC 2.6.1.45). Catalysed by alanine-glyoxylate transaminase / serine-glyoxylate transaminase / serine-pyruvate transaminase: Nwi_2413.
8) Hydroxypyruvate <=> D-Glycerate. D-Glycerate + NAD+ <=> Hydroxypyruvate + NADH + H+ (R01388, EC 1.1.1.26). Catalysed by glyoxylate reductase: Nwi_0037.
9) D-Glycerate <=> 3-Phospho-D-glycerate. Reaction R01514.
10) From the product of step 7: Glycine <=> Ammonia. Reaction R01221 (Nwi_1284, Nwi_0425, Nwi_1813, Nwi_1286, Nwi_1285), as in step 4 of module M00621.

Riboflavin biosynthesis, plants and bacteria, GTP => riboflavin/FMN/FAD (module M00125, partly present):
1) GTP <=> 2,5-Diamino-6-(5-phospho-D-ribosylamino)pyrimidin-4(3H)-one. GTP + 4 H2O <=> Formate + 2,5-Diamino-6-(5-phospho-D-ribosylamino)pyrimidin-4(3H)-one + 2 Orthophosphate (R00425, EC 3.5.4.25). Catalysed by 3,4-dihydroxy 2-butanone 4-phosphate synthase / GTP cyclohydrolase II: Nwi_0607.
2) 2,5-Diamino-6-(5-phospho-D-ribosylamino)pyrimidin-4(3H)-one <=> 5-Amino-6-(5'-phosphoribosylamino)uracil. 2,5-Diamino-6-(5-phospho-D-ribosylamino)pyrimidin-4(3H)-one + H2O <=> 5-Amino-6-(5'-phosphoribosylamino)uracil + Ammonia (R03459, EC 3.5.4.26). Catalysed by diaminohydroxyphosphoribosylaminopyrimidine deaminase / 5-amino-6-(5-phosphoribosylamino)uracil reductase: Nwi_1725.
3) 5-Amino-6-(5'-phosphoribosylamino)uracil <=> 5-Amino-6-(5'-phospho-D-ribitylamino)uracil. 5-Amino-6-(5'-phospho-D-ribitylamino)uracil + NADP+ <=> 5-Amino-6-(5'-phosphoribosylamino)uracil + NADPH + H+ (R03458, EC 1.1.1.193). Catalysed by diaminohydroxyphosphoribosylaminopyrimidine deaminase / 5-amino-6-(5-phosphoribosylamino)uracil reductase: Nwi_1725.
4) 5-Amino-6-(5'-phospho-D-ribitylamino)uracil <=> 5-Amino-6-(1-D-ribitylamino)uracil. Reaction R07280.
5) New starting compound: D-Ribulose 5-phosphate <=> L-3,4-Dihydroxybutan-2-one 4-phosphate. D-Ribulose 5-phosphate <=> L-3,4-Dihydroxybutan-2-one 4-phosphate + Formate (R07281, EC 4.1.99.12). Catalysed by 3,4-dihydroxy 2-butanone 4-phosphate synthase / GTP cyclohydrolase II: Nwi_0607.
6) 5-Amino-6-(1-D-ribitylamino)uracil + L-3,4-Dihydroxybutan-2-one 4-phosphate <=> 6,7-Dimethyl-8-(D-ribityl)lumazine. 5-Amino-6-(1-D-ribitylamino)uracil + L-3,4-Dihydroxybutan-2-one 4-phosphate <=> 6,7-Dimethyl-8-(D-ribityl)lumazine + 2 H2O + Orthophosphate (R04457, EC 2.5.1.78). Catalysed by 6,7-dimethyl-8-ribityllumazine synthase: Nwi_1723.
7) 6,7-Dimethyl-8-(D-ribityl)lumazine <=> Riboflavin. 2 6,7-Dimethyl-8-(D-ribityl)lumazine <=> Riboflavin + 5-Amino-6-(1-D-ribitylamino)uracil (R00066, EC 2.5.1.9). Catalysed by riboflavin synthase: Nwi_1724.
8) Riboflavin <=> FMN. ATP + Riboflavin <=> ADP + FMN (R00549, EC 2.7.1.26). Catalysed by riboflavin kinase / FMN adenylyltransferase: Nwi_2541.
